One subsystem of ecoli (jotech/gapseq), a genome-scale metabolic model of an organism or community that the file does not name: 5 reactions and 9 genes.

- H2O + N-Acetyl-D-glucosamine 6-phosphate => Acetate + D-Glucosamine phosphate in the cytosol. N-Acetyl-D-glucosamine-6-phosphate amidohydrolase (EC 3.5.1.25), encoded by NP_415203.1.
- H2O + N-Acetyl-D-galactosamine 6-phosphate <=> Acetate + D-Galactosamine 6-phosphate in the cytosol. N-Acetyl-D-galactosamine 6-phosphate amidohydrolase (EC 3.5.1.25), encoded by NP_415203.1.
- H2O + D-Galactosamine 6-phosphate => H+ + NH3 + D-Tagatose 6-phosphate in the cytosol. rxn11877 (EC 5.3.1.-), encoded by NP_415203.1 or NP_417605.1 or NP_417610.1.
- ATP + D-Tagatose 6-phosphate => H+ + ADP + D-Tagatose 1,6-biphosphate in the cytosol. ATP:D-tagatose-6-phosphate 1-phosphotransferase (EC 2.7.1.11), encoded by NP_416237.3 or NP_418351.1.
- D-Tagatose 1,6-biphosphate <=> Glycerone-phosphate + Glyceraldehyde3-phosphate in the cytosol. D-tagatose 1,6-bisphosphate D-glyceraldehyde-3-phosphate-lyase (glycerone-phosphate-forming) (EC 4.1.2.40), encoded by (NP_416598.1 or NP_417601.1) and (NP_416599.2 or NP_417606.1).

Genes: NP_416598.1, NP_417601.1, NP_416599.2, NP_417606.1, NP_415203.1, NP_416237.3, NP_418351.1, NP_417605.1, NP_417610.1

Subsystem: D-galactosamine and N-acetyl-D-galactosamine degradation